Phospholipid Biosynthesis CL(14:0/16:0/14:0/14:0) (SMP0608565)

Organism: Tannerella forsythia
Category: Metabolite Pathway / Metabolic
Propagated by homology from SMP0001047

Description
Phospholipids are membrane components in E. coli. The major phospholipids of E. coli are phosphatidylethanolamine, phosphatidylglycerol, and cardiolipin. All phospholipids contain sn-glycerol-3-phosphate esterified with fatty acids at the sn-1 and sn-2 positions. The reaction starts from a glycerone phosphate (dihydroxyacetone phosphate) produced in glycolysis. The glycerone phosphate is transformed into an sn-glycerol 3-phosphate (glycerol 3 phosphate) by NADPH-driven glycerol-3-phosphate dehydrogenase. sn-Glycerol 3-phosphate is transformed to a 1-acyl-sn-glycerol 3-phosphate (lysophosphatidic acid). This can be achieved by an sn-glycerol-3-phosphate acyltransferase that interacts either with a long-chain acyl-CoA or with an acyl-[acp]. The 1-acyl-sn-glycerol 3-phosphate is transformed into a 1,2-diacyl-sn-glycerol 3-phosphate (phosphatidic acid) through a 1-acylglycerol-3-phosphate O-acyltransferase. This compound is then converted into a CPD-diacylglycerol through a CTP phosphatidate cytididyltransferase. CPD-diacylglycerol can be transformed either into an L-1-phosphatidylserine or an L-1-phosphatidylglycerol-phosphate through a phosphatidylserine synthase or a phosphatidylglycerophosphate synthase, respectively. The L-1-phosphatidylserine transforms into L-1-phosphatidylethanolamine through a phosphatidylserine decarboxylase. On the other hand, L-1-phosphatidylglycerol-phosphate gets transformed into an L-1-phosphatidyl-glycerol through a phosphatidylglycerophosphatase. These 2 products combine to produce a cardiolipin and an ethanolamine. The L-1 phosphatidyl-glycerol can also interact with cardiolipin synthase resulting in a glycerol and a cardiolipin.

Reactions among these elements
1. PG(14:0/14:0) + PG(14:0/16:0) => Glycerol + CL(14:0/16:0/14:0/14:0); enzyme: cardiolipin synthase
2. PA(14:0/16:0) + Hydrogen Ion + Cytidine triphosphate => Pyrophosphate + CDP-DG(14:0/16:0); enzyme: Phosphatidate cytidylyltransferase

Proteins
Glycerol-3-phosphate dehydrogenase; 1-acyl-sn-glycerol-3-phosphate acyltransferase; Phosphatidate cytidylyltransferase; Thioredoxin; 1,4-alpha-glucan branching enzyme GlgB; Cardiolipin synthase; Pyruvate dehydrogenase

Genes in the diagram
gpsA, CLI86_02980, EII41_05360, cdsA, EII40_08765, EII41_12030, EII40_11420, EII41_09270, glgB, cls

Metabolites
acyl-[acp] ; a holo-[acyl-carrier protein]; Antigen; Carbon dioxide; CDP-DG(14:0/14:0); CDP-DG(14:0/16:0); CL(14:0/16:0/14:0/14:0); Coenzyme A; Cytidine monophosphate; Cytidine triphosphate; Dihydroxyacetone phosphate; Ethanolamine; Glycerol; Glycerol 3-phosphate; Hydrogen Ion; L-Serine; LysoPA(14:0/0:0); NADP; NADPH; PA(14:0/16:0); PE(14:0/16:0); PG(14:0/14:0); PG(14:0/16:0); PGP(14:0/14:0); Phosphate; Protein; PS(14:0/16:0); Pyrophosphate; Tetradecanoyl-CoA ; Thioredoxin; Water